Inositol phosphate metabolism in Escherichia coli 93 0056
Subsystem of AGORA2 Escherichia coli 93 0056, a genome-scale metabolic model of Escherichia coli 93 0056, version 2.01. It holds 11 reactions and 10 genes.

- Water + 1-phosphatidyl-1D-myo-inositol 3,4-bisphosphate(5-) -> 1-phosphatidyl-1D-myo-inositol 3-phosphate(3-) + hydrogenphosphate in the cytosol. 1-Phosphatidyl-1D-Myo-Inositol-3, 4-Bisphosphate 4-Phosphohydrolase (EC 3.1.3.66), encoded by EC930056_RS00585.
- ATP + 1D-myo-inositol 1,4,5-trisphosphate(6-) -> ADP + proton + 1D-myo-inositol 1,3,4,5-tetrakisphosphate(8-) in the cytosol. Inositol-1, 4, 5-Trisphosphate 3-Kinase, encoded by WP_000570541.1 or EC930056_RS18945.
- Water + 1D-myo-inositol 1,3,4,5-tetrakisphosphate(8-) -> 1D-myo-inositol 1,3,4-trisphosphate(6-) + hydrogenphosphate in the cytosol. Inositol-1, 3, 4, 5-Trisphosphate 5-Phosphatase, encoded by WP_000589487.1.
- Water + 1D-myo-inositol 1,4,5-trisphosphate(6-) -> (1R,2R,3R,4R,5R,6S)-2,3,5,6-tetrahydroxy-4-(phosphonatooxy)cyclohexyl phosphate + hydrogenphosphate in the cytosol. Inositol-1, 4, 5-Trisphosphate 5-Phosphatase, encoded by WP_000589487.1.
- Water + 1D-myo-inositol 1-phosphate(2-) -> myo-inositol + hydrogenphosphate in the cytosol. Myo-Inositol 1-Phosphatase (EC 3.1.3.25), encoded by EC930056_RS08950.
- Water + 1D-myo-Inositol 3,4-bisphosphate -> 1D-myo-inositol 3-phosphate(2-) + hydrogenphosphate in the cytosol. Inositol-3, 4-Bisphosphate 4-Phosphatase (EC 3.1.3.66), encoded by EC930056_RS00585.
- Water + 1D-myo-inositol 3-phosphate(2-) -> myo-inositol + hydrogenphosphate in the cytosol. Myo-Inositol 3-Phosphatase (EC 3.1.3.25), encoded by EC930056_RS08950.
- Water + 1D-myo-inositol 4-phosphate(2-) -> myo-inositol + hydrogenphosphate in the cytosol. Myo-Inositol 4-Phosphatase (EC 3.1.3.25), encoded by EC930056_RS08950.
- Water + myo-inositol hexakisphosphate(12-) <-> myo-inositol 1,3,4,5,6-pentakisphosphate(10-) + hydrogenphosphate in the cytosol. myo-Inositol-hexakisphosphate 6-phosphohydrolase, encoded by EC930056_RS23865 or WP_001132955.1.
- Water + 1-phosphatidyl-1D-myo-inositol 3,4,5-trisphosphate(7-) <-> phosphatidylinositol 4,5-bisphosphate + hydrogenphosphate in the cytosol. Phosphatidylinositol-3,4,5-trisphosphate 3-phosphohydrolase, encoded by WP_000491488.1.
- ATP + 1-phosphatidyl-1D-myo-inositol 4-phosphate(3-) <-> ADP + proton + phosphatidylinositol 4,5-bisphosphate in the cytosol. ATP:1-phosphatidyl-1D-myo-inositol-4-phosphate 5-phosphotransferase, encoded by WP_000193393.1 or WP_000818618.1.

Genes: EC930056_RS00585, WP_000589487.1, WP_000570541.1, EC930056_RS18945, EC930056_RS08950, EC930056_RS23865, WP_001132955.1, WP_000491488.1, WP_000193393.1, WP_000818618.1